justicidin B biosynthesis in an organism or community that the file does not name
Subsystem of metaCycRxns (SysBioChalmers/RAVEN), a genome-scale metabolic model of an organism or community that the file does not name. It holds 10 reactions.

reaction | equation | compartment | EC | gene rule | PMID
RXN-17352 | 2 Coniferol + H2O2 => 2 coniferyl alcohol radical + 2 H2O | several | 1.11.1.7 | - | -
RXN-8677 | 2 coniferyl alcohol radical => (+)-Pinoresinol | several | - | - | -
(+)-pinoresinol reductase | (+)-Pinoresinol + NADPH + H+ => (+)-lariciresinol + NADP | several | 1.23.1.1 | - | 17257599, 13129921
(+)-lariciresinol lyase | (+)-lariciresinol + NADPH + H+ => (-)-Secoisolariciresinol + NADP | several | 1.23.1.2 | - | 8262939, 8910615, 9872995, 13129921, 17257599, 18489708
RXN-8680 | (-)-Secoisolariciresinol + NAD => (-)-lactol + NADH + H+ | several | - | - | -
RXN-8681 | (-)-lactol + NAD => Matairesinol + NADH + H+ | several | - | - | -
RXN-19421 | Matairesinol => 7(8) 7'(8')-tetrahydrojusticidin B | several | - | - | 17997463
RXN-12452 | 7(8) 7'(8')-tetrahydrojusticidin B + NAD => 7(8)-dihydrojusticidin B + NADH + H+ | several | - | - | 17997463
RXN-12453 | 7(8)-dihydrojusticidin B + NAD => Justicidin B + NADH + H+ | several | - | - | 17997463
RXN-17351 | 4 Coniferol + O2 => 4 coniferyl alcohol radical + 2 H2O | several | 1.10.3.2 | - | -